Glycine, serine and threonine metabolism in an organism or community that the file does not name
Subsystem of M14_S347.asm1 (Gibbons-Lab/2023_cdiff_venturelli), a genome-scale metabolic model of an organism or community that the file does not name. It holds 6 reactions and 9 genes.
The model file names no subsystems; reactions are grouped by the subsystem or pathway that their identifiers have in BiGG, VMH, KEGG or MetaCyc, so a group may be only a fragment of its pathway.

- Glycine + H+ + Succinyl-CoA <-> 5-Amino-4-oxopentanoate + CO2 + CoA in the cytosol. ALAS, no gene assigned.
- Choline + NADP+ -> Betaine aldehyde + H+ + NADPH in the cytosol. CHOLD3, encoded by M14_S347_k141_225_39 or M14_S347_k141_59_88.
- Glycine + H+ + Lipoylprotein S2X -> S Aminomethyldihydrolipoylprotein CH6NS2X + CO2 in the cytosol. Glycine-cleavage complex (EC 1.4.4.2), encoded by M14_S347_k141_108_174 and M14_S347_k141_108_175.
- L-Serine -> 2-aminoprop-2-enoate + H2O + H+ in the cytosol. SERDA, encoded by M14_S347_k141_215_142.
- 2-aminoprop-2-enoate + H2O + H+ -> Ammonium + Pyruvate in the cytosol. APDH, no gene assigned.
- L-Serine <-> D-Serine in the cytosol. Serine racemase (EC 5.1.1.10, 5.1.1.18), encoded by M14_S347_k141_108_203 or M14_S347_k141_184_15 or M14_S347_k141_207_123 or M14_S347_k141_71_252.